Biosynthesis of amino acids - Marivirga arenosa
KEGG pathway marp01230
Organism: Marivirga arenosa (Prokaryotes > Bacteria > Bacteroidota > Marivirga)
The steps and any description are KEGG's general ones. This genome's genes are matched to them by orthology.
Only part of this genome's gene assignments is listed here.
Class: Pathway map

[Histidine biosynthesis, PRPP => histidine (module M00026, complete in this genome)]
(1) 5-Phospho-alpha-D-ribose 1-diphosphate => 1-(5-Phospho-D-ribosyl)-ATP. 1-(5-Phospho-D-ribosyl)-ATP + Diphosphate <=> ATP + 5-Phospho-alpha-D-ribose 1-diphosphate (R01071, EC 2.4.2.17). Catalysed by ATP phosphoribosyltransferase: hisG (QYS47_02295).
(2) 1-(5-Phospho-D-ribosyl)-ATP => Phosphoribosyl-AMP. 1-(5-Phospho-D-ribosyl)-ATP + H2O <=> Phosphoribosyl-AMP + Diphosphate (R04035, EC 3.6.1.31). Catalysed by phosphoribosyl-AMP cyclohydrolase / phosphoribosyl-ATP pyrophosphohydrolase: hisIE (QYS47_18865).
(3) Phosphoribosyl-AMP => 5-(5-Phospho-D-ribosylaminoformimino)-1-(5-phosphoribosyl)-imidazole-4-carboxamide. Phosphoribosyl-AMP + H2O <=> 5-(5-Phospho-D-ribosylaminoformimino)-1-(5-phosphoribosyl)-imidazole-4-carboxamide (R04037, EC 3.5.4.19). Catalysed by phosphoribosyl-AMP cyclohydrolase / phosphoribosyl-ATP pyrophosphohydrolase: hisIE.
(4) 5-(5-Phospho-D-ribosylaminoformimino)-1-(5-phosphoribosyl)-imidazole-4-carboxamide => N-(5'-Phospho-D-1'-ribulosylformimino)-5-amino-1-(5''-phospho-D-ribosyl)-4-imidazolecarboxamide. Reaction R04640.
(5) N-(5'-Phospho-D-1'-ribulosylformimino)-5-amino-1-(5''-phospho-D-ribosyl)-4-imidazolecarboxamide => D-erythro-1-(Imidazol-4-yl)glycerol 3-phosphate. N-(5'-Phospho-D-1'-ribulosylformimino)-5-amino-1-(5''-phospho-D-ribosyl)-4-imidazolecarboxamide + L-Glutamine <=> D-erythro-1-(Imidazol-4-yl)glycerol 3-phosphate + 1-(5'-Phosphoribosyl)-5-amino-4-imidazolecarboxamide + L-Glutamate (R04558, EC 4.3.2.10). Catalysed by imidazole glycerol-phosphate synthase subunit HisF: hisF (QYS47_18860); imidazole glycerol-phosphate synthase subunit HisH: hisH (QYS47_18850).
(6) D-erythro-1-(Imidazol-4-yl)glycerol 3-phosphate => 3-(Imidazol-4-yl)-2-oxopropyl phosphate. D-erythro-1-(Imidazol-4-yl)glycerol 3-phosphate <=> 3-(Imidazol-4-yl)-2-oxopropyl phosphate + H2O (R03457, EC 4.2.1.19). Catalysed by imidazoleglycerol-phosphate dehydratase / histidinol-phosphatase: hisB (QYS47_20520).
(7) 3-(Imidazol-4-yl)-2-oxopropyl phosphate => L-Histidinol phosphate. L-Histidinol phosphate + 2-Oxoglutarate <=> 3-(Imidazol-4-yl)-2-oxopropyl phosphate + L-Glutamate (R03243, EC 2.6.1.9). Catalysed by histidinol-phosphate aminotransferase: hisC (QYS47_02305).
(8) L-Histidinol phosphate => L-Histidinol. L-Histidinol phosphate + H2O <=> L-Histidinol + Orthophosphate (R03013, EC 3.1.3.15). Catalysed by imidazoleglycerol-phosphate dehydratase / histidinol-phosphatase: hisB.
(9) L-Histidinol => L-Histidinal. L-Histidinol + NAD+ <=> L-Histidinal + NADH + H+ (R03012, EC 1.1.1.23). Catalysed by histidinol dehydrogenase: hisD (QYS47_02300).
(10) L-Histidinal => L-Histidine. L-Histidinal + H2O + NAD+ <=> L-Histidine + NADH + H+ (R01163, EC 1.1.1.23). Catalysed by histidinol dehydrogenase: hisD.

[Glycolysis, core module involving three-carbon compounds (module M00002, complete in this genome)]
(1) Glycerone phosphate <=> D-Glyceraldehyde 3-phosphate. D-Glyceraldehyde 3-phosphate <=> Glycerone phosphate (R01015, EC 5.3.1.1). Catalysed by triosephosphate isomerase (TIM): tpiA (QYS47_10685).
(2) D-Glyceraldehyde 3-phosphate <=> 3-Phospho-D-glyceroyl phosphate. D-Glyceraldehyde 3-phosphate + Orthophosphate + NAD+ <=> 3-Phospho-D-glyceroyl phosphate + NADH + H+ (R01061, EC 1.2.1.12). Catalysed by glyceraldehyde 3-phosphate dehydrogenase (phosphorylating): gap (QYS47_02400).
(3) 3-Phospho-D-glyceroyl phosphate <=> 3-Phospho-D-glycerate. Reaction R01512.
(4) 3-Phospho-D-glycerate <=> 2-Phospho-D-glycerate. 2-Phospho-D-glycerate <=> 3-Phospho-D-glycerate (R01518, EC 5.4.2.12). Catalysed by 2,3-bisphosphoglycerate-independent phosphoglycerate mutase: gpmI (QYS47_13050).
(5) 2-Phospho-D-glycerate <=> Phosphoenolpyruvate. 2-Phospho-D-glycerate <=> Phosphoenolpyruvate + H2O (R00658, EC 4.2.1.11). Catalysed by enolase 1/2/3: eno (QYS47_06995).
(6) Phosphoenolpyruvate => Pyruvate. ATP + Pyruvate <=> ADP + Phosphoenolpyruvate (R00200, EC 2.7.1.40). Catalysed by pyruvate kinase: pyk (QYS47_20610).

[Tryptophan biosynthesis, chorismate => tryptophan (module M00023, complete in this genome)]
(1) Chorismate => Anthranilate. Chorismate + Ammonia <=> Anthranilate + Pyruvate + H2O (R00985, EC 4.1.3.27). Catalysed by anthranilate synthase component II: QYS47_06600. Alternatively: Chorismate + L-Glutamine <=> Anthranilate + Pyruvate + L-Glutamate (R00986, EC 4.1.3.27). Catalysed by anthranilate synthase component II: QYS47_06600.
(2) Anthranilate => N-(5-Phospho-D-ribosyl)anthranilate. Reaction R01073.
(3) N-(5-Phospho-D-ribosyl)anthranilate => 1-(2-Carboxyphenylamino)-1-deoxy-D-ribulose 5-phosphate. Reaction R03509.
(4) 1-(2-Carboxyphenylamino)-1-deoxy-D-ribulose 5-phosphate => Indoleglycerol phosphate. 1-(2-Carboxyphenylamino)-1-deoxy-D-ribulose 5-phosphate <=> Indoleglycerol phosphate + CO2 + H2O (R03508, EC 4.1.1.48). Catalysed by indole-3-glycerol phosphate synthase: trpC (QYS47_06580).
(5) Indoleglycerol phosphate => L-Tryptophan. L-Serine + Indoleglycerol phosphate <=> L-Tryptophan + D-Glyceraldehyde 3-phosphate + H2O (R02722, EC 4.2.1.20). Catalysed by tryptophan synthase alpha chain: trpA (QYS47_06565).

[Pentose phosphate pathway, non-oxidative phase, fructose-6P => ribose-5P (module M00007, complete in this genome)]
(1) D-Fructose 6-phosphate + D-Glyceraldehyde 3-phosphate <=> D-Erythrose 4-phosphate + D-Xylulose 5-phosphate. Reaction R01067.
(2) D-Erythrose 4-phosphate + D-Fructose 6-phosphate <=> Sedoheptulose 7-phosphate + D-Glyceraldehyde 3-phosphate. Sedoheptulose 7-phosphate + D-Glyceraldehyde 3-phosphate <=> D-Erythrose 4-phosphate + D-Fructose 6-phosphate (R08575, EC 2.2.1.2). Catalysed by transaldolase: fsa (QYS47_19535).
(3) Sedoheptulose 7-phosphate + D-Glyceraldehyde 3-phosphate <=> D-Ribose 5-phosphate + D-Xylulose 5-phosphate. Reaction R01641.
(4) D-Xylulose 5-phosphate <=> D-Ribulose 5-phosphate. D-Ribulose 5-phosphate <=> D-Xylulose 5-phosphate (R01529, EC 5.1.3.1). Catalysed by ribulose-phosphate 3-epimerase: rpe (QYS47_26010).
(5) D-Ribulose 5-phosphate <=> D-Ribose 5-phosphate. D-Ribose 5-phosphate <=> D-Ribulose 5-phosphate (R01056, EC 5.3.1.6). Catalysed by ribose 5-phosphate isomerase B: rpiB (QYS47_15300).

[Proline biosynthesis, glutamate => proline (module M00015, complete in this genome)]
(1) L-Glutamate => L-Glutamyl 5-phosphate. ATP + L-Glutamate <=> ADP + L-Glutamyl 5-phosphate (R00239, EC 2.7.2.11). Catalysed by glutamate 5-kinase: proB (QYS47_05360).
(2) L-Glutamyl 5-phosphate => L-Glutamate 5-semialdehyde. Reaction R03313.
(3) L-Glutamate 5-semialdehyde => (S)-1-Pyrroline-5-carboxylate. L-Glutamate 5-semialdehyde <=> (S)-1-Pyrroline-5-carboxylate + H2O (R03314). Non-enzymatic.
(4) (S)-1-Pyrroline-5-carboxylate => L-Proline. L-Proline + NADP+ <=> (S)-1-Pyrroline-5-carboxylate + NADPH + H+ (R01251, EC 1.5.1.2). Catalysed by pyrroline-5-carboxylate reductase: proC (QYS47_30570).

[Lysine biosynthesis, DAP aminotransferase pathway, aspartate => lysine (module M00527, partly present)]
(1) L-Aspartate => 4-Phospho-L-aspartate. Reaction R00480.
(2) 4-Phospho-L-aspartate => L-Aspartate 4-semialdehyde. Reaction R02291.
(3) L-Aspartate 4-semialdehyde => (2S,4S)-4-Hydroxy-2,3,4,5-tetrahydrodipicolinate. L-Aspartate 4-semialdehyde + Pyruvate <=> (2S,4S)-4-Hydroxy-2,3,4,5-tetrahydrodipicolinate + H2O (R10147, EC 4.3.3.7). Catalysed by 4-hydroxy-tetrahydrodipicolinate synthase: dapA (QYS47_23230).
(4) (2S,4S)-4-Hydroxy-2,3,4,5-tetrahydrodipicolinate => 2,3,4,5-Tetrahydrodipicolinate. 2,3,4,5-Tetrahydrodipicolinate + NAD+ + H2O <=> (2S,4S)-4-Hydroxy-2,3,4,5-tetrahydrodipicolinate + NADH + H+ (R04198, EC 1.17.1.8). Catalysed by 4-hydroxy-tetrahydrodipicolinate reductase: dapB (QYS47_21245). Alternatively: 2,3,4,5-Tetrahydrodipicolinate + NADP+ + H2O <=> (2S,4S)-4-Hydroxy-2,3,4,5-tetrahydrodipicolinate + NADPH + H+ (R04199, EC 1.17.1.8). Catalysed by 4-hydroxy-tetrahydrodipicolinate reductase: dapB.
(5) 2,3,4,5-Tetrahydrodipicolinate => LL-2,6-Diaminoheptanedioate. Reaction R07613.
(6) LL-2,6-Diaminoheptanedioate <=> meso-2,6-Diaminoheptanedioate (R02735, EC 5.1.1.7). Catalysed by diaminopimelate epimerase: dapF (QYS47_09465).
(7) meso-2,6-Diaminoheptanedioate => L-Lysine. meso-2,6-Diaminoheptanedioate <=> L-Lysine + CO2 (R00451, EC 4.1.1.20). Catalysed by diaminopimelate decarboxylase: lysA (QYS47_10470).

[Shikimate pathway, phosphoenolpyruvate + erythrose-4P => chorismate (module M00022, partly present)]
(1) Phosphoenolpyruvate + D-Erythrose 4-phosphate => 2-Dehydro-3-deoxy-D-arabino-heptonate 7-phosphate. Phosphoenolpyruvate + D-Erythrose 4-phosphate + H2O <=> 2-Dehydro-3-deoxy-D-arabino-heptonate 7-phosphate + Orthophosphate (R01826, EC 2.5.1.54). Catalysed by 3-deoxy-7-phosphoheptulonate synthase: aroF (QYS47_06560).
(2) 2-Dehydro-3-deoxy-D-arabino-heptonate 7-phosphate => 3-Dehydroquinate. 2-Dehydro-3-deoxy-D-arabino-heptonate 7-phosphate <=> 3-Dehydroquinate + Orthophosphate (R03083, EC 4.2.3.4). Catalysed by 3-dehydroquinate synthase: aroB (QYS47_30780).
(3) 3-Dehydroquinate => 3-Dehydroshikimate. 3-Dehydroquinate <=> 3-Dehydroshikimate + H2O (R03084, EC 4.2.1.10). Catalysed by 3-dehydroquinate dehydratase II: aroQ (QYS47_01485).
(4) 3-Dehydroshikimate => Shikimate. Reaction R02413.
(5) Shikimate => Shikimate 3-phosphate. Reaction R02412.
(6) Shikimate 3-phosphate => 5-O-(1-Carboxyvinyl)-3-phosphoshikimate. Reaction R03460.
(7) 5-O-(1-Carboxyvinyl)-3-phosphoshikimate => Chorismate. 5-O-(1-Carboxyvinyl)-3-phosphoshikimate <=> Chorismate + Orthophosphate (R01714, EC 4.2.3.5). Catalysed by chorismate synthase: aroC (QYS47_16765).

[Formaldehyde assimilation, ribulose monophosphate pathway (module M00345, partly present)]
(1) D-Ribulose 5-phosphate + Formaldehyde <=> D-arabino-Hex-3-ulose 6-phosphate. Reaction R05338.
(2) D-arabino-Hex-3-ulose 6-phosphate <=> D-Fructose 6-phosphate. Reaction R05339.
(3) D-Fructose 6-phosphate <=> D-Fructose 1,6-bisphosphate. ATP + D-Fructose 6-phosphate <=> ADP + D-Fructose 1,6-bisphosphate (R00756, EC 2.7.1.11). Catalysed by 6-phosphofructokinase 1: pfkA (QYS47_01925), pfkA (QYS47_07800).
(4) D-Fructose 1,6-bisphosphate <=> D-Glyceraldehyde 3-phosphate. D-Fructose 1,6-bisphosphate <=> Glycerone phosphate + D-Glyceraldehyde 3-phosphate (R01068, EC 4.1.2.13). Catalysed by fructose-bisphosphate aldolase, class II: fbaA (QYS47_01415).

[Further reactions]
L-Homoserine => O-Succinyl-L-homoserine. Succinyl-CoA + L-Homoserine <=> CoA + O-Succinyl-L-homoserine (R01777, EC 2.3.1.46). Catalysed by homoserine O-acetyltransferase/O-succinyltransferase: metX (QYS47_03625).
L-Homocysteine => L-Methionine. 5-Methyltetrahydrofolate + L-Homocysteine <=> Tetrahydrofolate + L-Methionine (R00946, EC 2.1.1.13). Catalysed by 5-methyltetrahydrofolate--homocysteine methyltransferase: metH (QYS47_02875).
L-Methionine => S-Adenosyl-L-methionine. Orthophosphate + Diphosphate + S-Adenosyl-L-methionine <=> ATP + L-Methionine + H2O (R00177, EC 2.5.1.6). Catalysed by S-adenosylmethionine synthetase: metK (QYS47_10985).
Chorismate <=> Prephenate (R01715, EC 5.4.99.5). Catalysed by chorismate mutase / prephenate dehydratase: QYS47_30790.
Prephenate => Phenylpyruvate. Prephenate <=> Phenylpyruvate + H2O + CO2 (R01373, EC 4.2.1.51). Catalysed by chorismate mutase / prephenate dehydratase: QYS47_30790.
Phenylpyruvate => L-Phenylalanine. L-Phenylalanine + 2-Oxoglutarate <=> Phenylpyruvate + L-Glutamate (R00694, EC 2.6.1.9). Catalysed by histidinol-phosphate aminotransferase: hisC.
3-(4-Hydroxyphenyl)pyruvate => L-Tyrosine. L-Tyrosine + 2-Oxoglutarate <=> 3-(4-Hydroxyphenyl)pyruvate + L-Glutamate (R00734, EC 2.6.1.9). Catalysed by histidinol-phosphate aminotransferase: hisC.
Citrate <=> Isocitrate (R01324, EC 4.2.1.3). Catalysed by aconitate hydratase A / 2-methylisocitrate dehydratase: acnA (QYS47_22280).
L-Arogenate => L-Phenylalanine. L-Arogenate <=> L-Phenylalanine + H2O + CO2 (R00691, EC 4.2.1.51). Catalysed by chorismate mutase / prephenate dehydratase: QYS47_30790.
L-Serine => O-Acetyl-L-serine. L-Serine + Acetyl-CoA <=> O-Acetyl-L-serine + CoA (R00586, EC 2.3.1.30). Catalysed by serine O-acetyltransferase: epsC (QYS47_33375).
L-Aspartate => L-Asparagine. ATP + L-Aspartate + L-Glutamine + H2O <=> AMP + Diphosphate + L-Asparagine + L-Glutamate (R00578, EC 6.3.5.4). Catalysed by asparagine synthase (glutamine-hydrolysing): asnB (QYS47_28710), asnB (QYS47_29965).
L-Glutamine => L-Glutamate. 2 L-Glutamate + NADP+ <=> L-Glutamine + 2-Oxoglutarate + NADPH + H+ (R00114, EC 1.4.1.13). Catalysed by glutamate synthase (NADPH) large chain: gltB (QYS47_28300).
Glycine <=> L-Serine. 5,10-Methylenetetrahydrofolate + Glycine + H2O <=> Tetrahydrofolate + L-Serine (R00945, EC 2.1.2.1). Catalysed by glycine hydroxymethyltransferase: glyA (QYS47_18285).
L-Serine => Pyruvate. L-Serine <=> Pyruvate + Ammonia (R00220, EC 4.3.1.17). Catalysed by L-serine dehydratase: sdaAB (QYS47_02790), sdaAA (QYS47_10255).
(S)-1-Pyrroline-5-carboxylate => L-Proline. L-Proline + NAD+ <=> (S)-1-Pyrroline-5-carboxylate + NADH + H+ (R01248, EC 1.5.1.2). Catalysed by pyrroline-5-carboxylate reductase: proC.
O-Acetyl-L-serine => S-Sulfo-L-cysteine. O-Acetyl-L-serine + Thiosulfate <=> S-Sulfo-L-cysteine + Acetate (R03132, EC 2.5.1.144). Catalysed by S-sulfo-L-cysteine synthase (O-acetyl-L-serine-dependent): cysM (QYS47_21870).
L-Histidinol => L-Histidine. L-Histidinol + 2 NAD+ + H2O <=> L-Histidine + 2 NADH + 2 H+ (R01158, EC 1.1.1.23). Catalysed by histidinol dehydrogenase: hisD.

[Modules complete in this genome]
Tryptophan biosynthesis, chorismate => tryptophan (M00023)
Histidine biosynthesis, PRPP => histidine (M00026)
Citrate cycle, first carbon oxidation, oxaloacetate => 2-oxoglutarate (M00010)
Glycolysis, core module involving three-carbon compounds (M00002)
Pentose phosphate pathway, non-oxidative phase, fructose-6P => ribose-5P (M00007)
Proline biosynthesis, glutamate => proline (M00015)
